One subsystem of filtered-Reactions.tbl (DriesClose/Validation-PaRMMoSaHN), a genome-scale metabolic model of an organism or community that the file does not name: 14 reactions and 7 genes.

1. L-Aspartate:2-oxoglutarate aminotransferase, EC 2.6.1.1
   2-Oxoglutarate + L-Aspartate <-> L-Glutamate + Oxaloacetate  (cytosol)
   Genes: MAHDIM_00625 or MAHDIM_01400 or MAHDIM_10410
   KEGG R00355; MetaNetX MNXR96079

2. L-Phenylalanine:2-oxoglutarate aminotransferase, EC 2.6.1.1, 2.6.1.57, 2.6.1.27
   2-Oxoglutarate + L-Phenylalanine <-> L-Glutamate + Phenylpyruvate  (cytosol)
   Genes: MAHDIM_00625 or MAHDIM_01400 or MAHDIM_10410
   MetaNetX MNXR102631

3. L-Tyrosine:2-oxoglutarate aminotransferase, EC 2.6.1.1
   2-Oxoglutarate + L-Tyrosine <-> L-Glutamate + p-hydroxyphenylpyruvate  (cytosol)
   Genes: MAHDIM_00625 or MAHDIM_01400 or MAHDIM_10410
   KEGG R00734; MetaNetX MNXR105000

4. L-Cysteine:2-oxoglutarate aminotransferase, EC 2.6.1.1
   2-Oxoglutarate + L-Cysteine <-> L-Glutamate + Mercaptopyruvate  (cytosol)
   Genes: MAHDIM_00625 or MAHDIM_01400 or MAHDIM_10410
   KEGG R00895, R00896; MetaNetX MNXR96990

5. L-Cysteate:2-oxoglutarate aminotransferase, EC 2.6.1.1
   2-Oxoglutarate + L-Cysteate <-> L-Glutamate + 3-Sulfopyruvate  (cytosol)
   Genes: MAHDIM_00625 or MAHDIM_01400 or MAHDIM_10410
   KEGG R02433; MetaNetX MNXR95161

6. 3-Sulfino-L-alanine:2-oxoglutarate aminotransferase, EC 2.6.1.1
   2-Oxoglutarate + 3-Sulfinoalanine <-> L-Glutamate + 3-Sulfinopyruvate  (cytosol)
   Genes: MAHDIM_00625 or MAHDIM_01400 or MAHDIM_10410
   KEGG R02619; MetaNetX MNXR107620

7. L-erythro-4-Hydroxyglutamate:2-oxoglutarate aminotransferase, EC 2.6.1.1
   2-Oxoglutarate + (2S,4R)-2-amino-4-hydroxypentanedioate <-> L-Glutamate + (2R)-2-hydroxy-4-oxopentanedioate  (cytosol)
   Genes: MAHDIM_00625 or MAHDIM_01400 or MAHDIM_10410

8. (S)-malate hydro-lyase (fumarate-forming), EC 4.2.1.2
   L-Malate <-> H2O + Fumarate  (cytosol)
   KEGG R01082; MetaNetX MNXR99705

9. fumarate reductase, EC 1.3.5.1
   Fumarate + Menaquinol 8 -> Succinate + Menaquinone 8  (cytosol)
   Genes: (MAHDIM_02485 or MAHDIM_07070 or MAHDIM_07075) and MAHDIM_06420

10. fumarate reductase complex (i.e. FRD, involved in anaerobic respiration, repressed in aerobic respiration), EC 1.3.5.1
   Succinate + Ubiquinone-8 -> Fumarate + Ubiquinol-8  (cytosol)

11. fumarate reductase, EC 1.3.5.1
   Fumarate + 2-Demethylmenaquinol 8 -> Succinate + 2-Demethylmenaquinone 8  (cytosol)
   Genes: (MAHDIM_02485 or MAHDIM_07070 or MAHDIM_07075) and MAHDIM_06420

12. Succinic dehydrogenase, EC 1.3.5.1
   Succinate + Ubiquinone-6 -> Fumarate + Ubiquinol-6  (cytosol)

13. succinate dehydrogenase (menaquinol 7:0 proton), EC 1.3.5.1
   Fumarate [cytosol] + mql7 [extracellular space] <-> Succinate [cytosol] + Menaquinone 7 [extracellular space]
   Genes: (MAHDIM_02485 or MAHDIM_07070 or MAHDIM_07075) and MAHDIM_06420

14. succinate dehydrogenase (methylmenaquinol 7: 0proton), EC 1.3.5.1
   Fumarate [cytosol] + methymenaquinol 7 [extracellular space] -> Succinate [cytosol] + methylmenaquinone 7 [extracellular space]
   Genes: (MAHDIM_02485 or MAHDIM_07070 or MAHDIM_07075) and MAHDIM_06420

Subsystem: TCA cycle VIII (Chlamydia)